DL (cumbof/muODE): L-isoleucine biosynthesis II
Organism: an organism or community that the file does not name
17 reactions and 7 genes.

1. (2R,3S)-3-methylmalate:NAD+ oxidoreductase (rxn00735_c0), EC 1.1.1.85
   NAD + D-erythro-3-Methylmalate => CO2 + NADH + 2-Oxobutyrate  (cytosol)
   Genes: CP102280_1_1208
   KEGG R00994; MetaNetX MNXR106779

2. (S)-2-Aceto-2-hydroxybutanoate pyruvate-lyase (carboxylating) (rxn03194_c0), EC 2.2.1.6
   2-Hydroxyethyl-ThPP + 2-Oxobutyrate <=> TPP + 2-Aceto-2-hydroxybutanoate  (cytosol)
   Genes: CP102280_1_1013 or CP102280_1_1210

3. pyruvate:thiamin diphosphate acetaldehydetransferase (decarboxylating) (rxn00011_c0), EC 2.2.1.6
   H+ + Pyruvate + TPP => CO2 + 2-Hydroxyethyl-ThPP  (cytosol)
   Genes: CP102280_1_1013 or CP102280_1_1210
   KEGG R00014; MetaNetX MNXR102428

4. 2-Acetolactate pyruvate-lyase (carboxylating) (rxn02185_c0), EC 2.2.1.6
   ALCTT + TPP <=> Pyruvate + 2-Hydroxyethyl-ThPP  (cytosol)
   Genes: CP102280_1_1013 or CP102280_1_1210
   KEGG R03050; MetaNetX MNXR107912

5. pyruvate:pyruvate acetaldehydetransferase (decarboxylating) (rxn00003_c0), EC 2.2.1.6
   H+ + 2 Pyruvate => CO2 + ALCTT  (cytosol)
   Genes: CP102280_1_1013 or CP102280_1_1210
   KEGG R00006; MetaNetX MNXR106335

6. pyruvate:2-oxobutanoate acetaldehydetransferase (decarboxylating) (rxn08043_c0), EC 2.2.1.6
   H+ + Pyruvate + 2-Oxobutyrate => CO2 + 2-Aceto-2-hydroxybutanoate  (cytosol)
   Genes: CP102280_1_1013 or CP102280_1_1210

7. ketol-acid reductoisomerase (2-Acetolactate) (rxn08764_c0), EC 1.1.1.86
   H+ + NADPH + 2-Aceto-2-hydroxybutanoate <=> NADP + 2,3-Dihydroxy-3-methylvalerate  (cytosol)
   Genes: CP102280_1_1498

8. (R)-2,3-Dihydroxy-3-methylpentanoate hydro-lyase (rxn03437_c0), EC 4.2.1.9
   2,3-Dihydroxy-3-methylvalerate => H2O + 3MOP  (cytosol)
   Genes: CP102280_1_1209

9. L-Isoleucine:2-oxoglutarate aminotransferase (rxn01575_c0), EC 2.6.1.42
   2-Oxoglutarate + L-Isoleucine <=> L-Glutamate + 3MOP  (cytosol)
   Genes: CP102280_1_1015
   KEGG R02199; MetaNetX MNXR96228

10. L-Leucine:2-oxoglutarate aminotransferase (rxn00806_c0), EC 2.6.1.42
   2-Oxoglutarate + L-Leucine <=> L-Glutamate + 4MOP  (cytosol)
   Genes: CP102280_1_1015
   KEGG R01090; MetaNetX MNXR96229

11. L-Valine:2-oxoglutarate aminotransferase (rxn00903_c0), EC 2.6.1.42
   2-Oxoglutarate + L-Valine <=> L-Glutamate + 3-Methyl-2-oxobutanoate  (cytosol)
   Genes: CP102280_1_1015
   KEGG R01214; MetaNetX MNXR96230

12. dihydroxy-acid dehydratase (2,3-dihydroxy-3-methylpentanoate) (rxn09889_c0), EC 4.2.1.9
   2,3-Dihydroxy-3-methylvalerate => H2O + (R)-2-Oxo-3-methylpentanoate  (cytosol)
   Genes: CP102280_1_1209

13. pyruvate:pyruvate acetaldehydetransferase (decarboxylating) (rxn15021_c0), EC 2.2.1.6
   H+ + 2 Pyruvate => CO2 + (2S)-2-hydroxy-2-methyl-3-oxobutanoate  (cytosol)
   Genes: CP102280_1_1013 or CP102280_1_1210

14. (S)-2-Acetolactate pyruvate-lyase (carboxylating) (rxn15491_c0), EC 2.2.1.6
   TPP + (2S)-2-hydroxy-2-methyl-3-oxobutanoate <=> Pyruvate + 2-Hydroxyethyl-ThPP  (cytosol)
   Genes: CP102280_1_1013 or CP102280_1_1210

15. 2,3-Dihydroxy-3-methylbutanoate hydro-lyase (rxn00898_c0), EC 4.2.1.9
   2,3-Dihydroxy-isovalerate => H2O + 3-Methyl-2-oxobutanoate  (cytosol)
   Genes: CP102280_1_1209
   KEGG R01209; MetaNetX MNXR106867

16. (R)-2-Methylmalate hydro-lyase (rxn02749_c0), EC 4.2.1.35
   D-Citramalate <=> H2O + Citraconate  (cytosol)
   Genes: CP102280_1_733
   KEGG R03896; MetaNetX MNXR108509

17. (R)-2,3-Dihydroxy-3-methylbutanoate hydro-lyase (rxn15467_c0), EC 4.2.1.9
   (2R)-2,3-dihydroxy-3-methylbutanoate => H2O + 3-Methyl-2-oxobutanoate  (cytosol)
   Genes: CP102280_1_1209

Genes: CP102280_1_1013, CP102280_1_1210, CP102280_1_1208, CP102280_1_1015, CP102280_1_1209, CP102280_1_733, CP102280_1_1498